One subsystem of AGORA2 Escherichia coli DEC15A, a genome-scale metabolic model of Escherichia coli DEC15A, version 2.01: 12 reactions and 24 genes.

1. Alanyl Aminopeptidase (Cys-Gly), EC 3.4.11.1, 3.4.11.2, 3.4.11.23, 3.4.13.-, 3.4.13.18
   L-cysteinylglycine + H2O → L-cysteine + Glycine  (cytosol)
   Genes: (WP_001018194.1 or BC78_RS22965) or BC78_RS00580 or BC78_RS10380 or BC78_RS19155 or BC78_RS22500 or BC78_RS19880 or (BC78_RS09605 or WP_000133582.1) or (BC78_RS19880 or BC78_RS00415)

2. Gamma-Glutamylcysteine Synthetase, EC 6.3.2.2
   ATP + L-cysteine + L-glutamate → ADP + gamma-L-Glutamyl-L-cysteine + H+ + phosphate  (cytosol)
   Genes: BC78_RS08950 or WP_000611802.1 or WP_001130618.1

3. Glutathione Synthetase, EC 6.3.2.3
   ATP + gamma-L-Glutamyl-L-cysteine + Glycine → ADP + Reduced glutathione + H+ + phosphate  (cytosol)
   Genes: WP_000593273.1 or BC78_RS07620

4. Glutathione: 15-HPETE oxidoreductase
   15(S)-HPETE(1-) + 2 Reduced glutathione ⇌ Oxidized glutathione + H2O + (15S)-15-Hydroxy-5,8,11-cis-13-trans-eicosatetraenoate  (cytosol)
   Genes: WP_001154187.1 or BC78_RS14125

5. glutathione disulfide reductase, EC 1.8.1.7
   2 Reduced glutathione + NADP+ ⇌ Oxidized glutathione + H+ + NADPH  (cytosol)
   Genes: BC78_RS04905 or WP_000160808.1

6. Glutathione Peroxidase, EC 1.11.1.9
   2 Reduced glutathione + Hydrogen peroxide → Oxidized glutathione + 2 H2O  (cytosol)
   Genes: (WP_001154187.1 or BC78_RS14125) or (WP_001154187.1 or BC78_RS14125)

7. Glutathione:poly(4-glutamyl-cysteinyl)glycine 4-glutamylcysteinyltransferase
   (gamma-Glutamylcysteine)n-glycine + Reduced glutathione ⇌ [Glu(-Cys)]n+1-Gly + Glycine  (cytosol)
   Genes: WP_000595073.1

8. 5-Oxoproline Amidohydrolase (ATP-Hydrolysing) (Ir), EC 3.5.2.9
   5-oxoprolinate + ATP + 2 H2O → ADP + L-glutamate + H+ + phosphate  (cytosol)
   Genes: BC78_RS07665 or WP_000105574.1

9. (5-Glutamyl)-peptide:amino-acid 5-glutamyltransferase, EC 2.3.2.2
   L-3-Cyanoalanine + L-glutamate + H+ ⇌ gamma-Glutamyl-beta-cyanoalanine + H2O  (cytosol)
   Genes: BC78_RS05180

10. (5-Glutamyl)-peptide:amino-acid 5-glutamyltransferase, EC 2.3.2.2
   L-3-Cyanoalanine + L-glutamate + 2 H+ → gamma-Glutamyl-3-aminopropiononitrile + CO2 + H2O  (cytosol)
   Genes: BC78_RS05180

11. Gamma-glutamyltransferase, EC 2.3.2.2
   L-cysteinylglycine + L-glutamate → Reduced glutathione + H2O  (cytosol)
   Genes: BC78_RS05180

12. trypanothione:hydroperoxide oxidoreductase
   N1,N8-Bis(glutathionyl)spermidine + Hydroperoxide ⇌ H2O + ROH + Trypanothione disulfide  (cytosol)
   Genes: WP_001068682.1

Genes: BC78_RS05180, WP_001018194.1, BC78_RS22965, BC78_RS00580, BC78_RS10380, BC78_RS19155, BC78_RS22500, BC78_RS19880, BC78_RS09605, WP_000133582.1, BC78_RS00415, BC78_RS08950, WP_000611802.1, WP_001130618.1, WP_001154187.1, BC78_RS14125, BC78_RS04905, WP_000160808.1, WP_000593273.1, BC78_RS07620, BC78_RS07665, WP_000105574.1, WP_000595073.1, WP_001068682.1

Subsystem: Glutathione metabolism